Valine, leucine and isoleucine degradation in an organism or community that the file does not name
Subsystem of S12_minglc_871_04-11-2021 (andreas-wagner-uzh/community-assembly-2022), a genome-scale metabolic model of an organism or community that the file does not name. It holds 3 reactions.
The model file names no subsystems; reactions are grouped by the subsystem or pathway that their identifiers have in BiGG, VMH, KEGG or MetaCyc, so a group may be only a fragment of its pathway.

- H2O + NAD + L-Leucine <=> NADH + NH3 + H+ + 4mop in the cytosol. L-leucine:NAD+ oxidoreductase(deaminating), no gene assigned.
- 2-Oxoglutarate + L-3-Amino-isobutyrate <=> L-Glutamate + (2S)-2-methyl-3-oxopropanoate in the cytosol. L-3-Amino-isobutanoate:2-oxoglutarate aminotransferase, no gene assigned.
- NADH + NH3 + H+ + 3mob => H2O + NAD + L-Valine in the cytosol. L-Valine:NAD+ oxidoreductase(deaminating), no gene assigned.